EMBL GEMs Staphylococcus warneri SG1: Valine, leucine and isoleucine degradation
Organism: Staphylococcus warneri SG1
3 reactions and 3 genes.
The model file names no subsystems; reactions are grouped by the subsystem or pathway that their identifiers have in BiGG, VMH, KEGG or MetaCyc, so a group may be only a fragment of its pathway.

reaction | equation | compartment | EC | gene rule | PMID
2-oxoisovalerate dehydrogenase (acylating; 4-methyl-2-oxopentaoate) | 4-Methyl-2-oxopentanoate + CoA + NAD+ → CO2 + NADH + Isovaleryl-CoA | cytosol | 1.2.1.25 | WP_002465759.1 and D3P10_RS06475 and WP_015364981.1 | -
2-oxoisovalerate dehydrogenase (acylating; 3-methyl-2-oxobutanoate) | 3-Methyl-2-oxobutanoate + CoA + NAD+ → CO2 + NADH + Isobutyryl-CoA | cytosol | 1.2.1.25 | WP_002465759.1 and D3P10_RS06475 and WP_015364981.1 | -
2-oxoisovalerate dehydrogenase (acylating; 3-methyl-2-oxopentanoate) | (S)-3-Methyl-2-oxopentanoate + CoA + NAD+ → CO2 + NADH + 2-Methylbutanoyl-CoA | cytosol | 1.2.1.25 | WP_002465759.1 and D3P10_RS06475 and WP_015364981.1 | -